Path2Models BMID000000140662: Steroid degradation
Organism: Clostridium botulinum (strain Langeland / NCTC 10281 / Type F)
6 reactions.
The model assigns no subsystems; reactions are grouped by the KEGG pathway of their KEGG reaction, so a group may be only a fragment of its pathway. Arrows are two-way because the pipeline did not curate directions.

- H2O + 3-Hydroxy-5,9,17-trioxo-4,5:9,10-disecoandrosta-1(10),2-dien-4-oate <-> H(+) + 2-Hydroxy-cis-hex-2,4-dienoate + 9,17-dioxo-1,2,3,4,10,19-hexanorandrostan-5-oate in the intracellular. 4,5:9,10-diseco-3-hydroxy-5,9,17-trioxoandrosta-1(10),2-diene-4-oate hydrolase ( (2Z,4Z)-2-hydroxyhexa-2,4-dienoate-forming) (EC 3.7.1.17), no gene assigned.
- H(+) + 3-Hydroxy-5,9,17-trioxo-4,5:9,10-disecoandrosta-1(10),2-dien-4-oate <-> 3,4-dihydroxy-9,10-secoandrosta-1,3,5(10)-triene-9,17-dione + dioxygen in the intracellular. 3,4-Dihydroxy-9,10-secoandrosta-1,3,5(10)-triene-9,17-dione:oxygen 4,5-oxidoreductase (decyclizing) (EC 1.13.11.25), no gene assigned.
- H(+) + H2O + 3,4-dihydroxy-9,10-secoandrosta-1,3,5(10)-triene-9,17-dione + flavin mononucleotide <-> FMNH2 + dioxygen + 3-hydroxy-9,10-secoandrosta-1,3,5(10)-triene-9,17-dione in the intracellular. 3-hydroxy-9,10-secoandrosta-1,3,5(10)-triene-9,17-dione,FMNH2:oxygen oxidoreductase (EC 1.14.14.12), no gene assigned.
- 3-hydroxy-9,10-secoandrosta-1,3,5(10)-triene-9,17-dione <-> 9alpha-hydroxyandrosta-1,4-diene-3,17-dione in the intracellular. R09885, no gene assigned.
- H2O + 9alpha-hydroxyandrosta-1,4-diene-3,17-dione + NAD(+) <-> H(+) + NADH(2-) + androsta-1,4-diene-3,17-dione + dioxygen in the intracellular. androsta-1,4-diene-3,17-dione,NADH:oxygen oxidoreductase (9alpha-hydroxylating) (EC 1.14.13.142), no gene assigned.
- androstenedione + an oxidized electron acceptor <-> AH2 + androsta-1,4-diene-3,17-dione in the intracellular. androstenedione:acceptor Delta1-oxidoreductase (EC 1.3.99.4), no gene assigned.